One subsystem of Model Exported from COBRA Toolbox (hongzhonglu/yeast_GEM_multi_omics_analysis), a genome-scale metabolic model of Saccharomyces cerevisiae S288C: 33 reactions and 7 genes.

1. glycogen vacuolar 'transport' via autophagy
   glycogen (s_0773) => glycogen (s_0774)  (cytoplasm)

2. L-aspartate transport
   H+ (s_0802) + L-asparagine (s_0972) => H+ (s_0794) + L-asparagine (s_0969)  (cytoplasm)
   Genes: AVT3 [YKL146W] or AVT4 [YNL101W]

3. L-aspartate transport
   H+ (s_0802) + L-aspartate (s_0977) => H+ (s_0794) + L-aspartate (s_0973)  (cytoplasm)
   Genes: AVT6 [YER119C]

4. L-glutamate transport
   H+ (s_0802) + L-glutamate (s_0996) => H+ (s_0794) + L-glutamate (s_0991)  (cytoplasm)
   Genes: AVT6 [YER119C]

5. L-glutamine transport
   H+ (s_0802) + L-glutamine (s_1002) => H+ (s_0794) + L-glutamine (s_0999)  (cytoplasm)
   Genes: AVT3 [YKL146W] or AVT4 [YNL101W]

6. L-isoleucine transport
   H+ (s_0802) + L-isoleucine (s_1019) => H+ (s_0794) + L-isoleucine (s_1016)  (cytoplasm)
   Genes: AVT3 [YKL146W] or AVT4 [YNL101W]

7. L-leucine transport, vacuoluar
   H+ (s_0802) + L-leucine (s_1024) => H+ (s_0794) + L-leucine (s_1021)  (cytoplasm)
   Genes: AVT3 [YKL146W] or AVT4 [YNL101W]

8. L-tyrosine transport
   H+ (s_0802) + L-tyrosine (s_1055) => H+ (s_0794) + L-tyrosine (s_1051)  (cytoplasm)
   Genes: AVT3 [YKL146W] or AVT4 [YNL101W]

9. putrescine transport
   H+ (s_0802) + putrescine (s_1389) <=> H+ (s_0794) + putrescine (s_1391)  (cytoplasm)
   Genes: TPO1 [YLL028W] or TPO4 [YOR273C]

10. spermidine transport
   H+ (s_0802) + spermidine (s_1439) <=> H+ (s_0794) + spermidine (s_1441)  (cytoplasm)
   Genes: TPO1 [YLL028W] or TPO4 [YOR273C]

11. spermine transport
   H+ (s_0802) + spermine (s_1442) <=> H+ (s_0794) + spermine (s_1444)  (cytoplasm)
   Genes: TPO2 [YGR138C] or TPO1 [YLL028W] or TPO4 [YOR273C] or TPO3 [YPR156C]

12. H+ diffusion
   H+ (s_0794) <=> H+ (s_0802)  (cytoplasm)

13. trehalose vacuolar transport
   trehalose (s_1520) <=> trehalose (s_1522)  (cytoplasm)

14. water diffusion
   H2O (s_0803) <=> H2O (s_0810)  (cytoplasm)

15. L-alanyl-L-glutamate transport in via proton symport
   H+ (s_0794) + Ala-Glu (s_4038) <=> H+ (s_0802) + Ala-Glu (s_4039)  (cytoplasm)

16. Ala-Thr transport via proton symport
   H+ (s_0794) + Ala-Thr (s_4041) <=> H+ (s_0802) + Ala-Thr (s_4042)  (cytoplasm)
   Note: added after the Biolog update (PR #149); Ala-Thr_N Source

17. Gly-Met transport via proton symport
   H+ (s_0794) + Gly-Met (s_4086) <=> H+ (s_0802) + Gly-Met (s_4087)  (cytoplasm)

18. Gly-Gln transport via proton symport
   H+ (s_0794) + Gly-Gln (s_4057) <=> H+ (s_0802) + Gly-Gln (s_4058)  (cytoplasm)

19. Ala-Gln transport via proton symport
   H+ (s_0794) + Ala-Gln (s_4035) <=> H+ (s_0802) + Ala-Gln (s_4036)  (cytoplasm)

20. Ala-His transport via proton symport
   H+ (s_0794) + Ala-His (s_4051) <=> H+ (s_0802) + Ala-His (s_4052)  (cytoplasm)

21. ala-L-asp-L transport via proton symport
   H+ (s_0794) + Ala-Asp (s_4120) <=> H+ (s_0802) + Ala-Asp (s_4121)  (cytoplasm)

22. Gly-Glu transport via proton symport (cytosol to vacuole)
   H+ (s_0794) + Gly-Glu (s_4060) <=> H+ (s_0802) + Gly-Glu (s_4061)  (cytoplasm)
   Note: added after the Biolog update (PR #149); Gly-Glu_N Source

23. L-methionine transport, vacuoluar
   L-methionine (s_1029) <=> L-methionine (s_3758)  (cytoplasm)
   Note: added after the Biolog update (PR #149); L-methionine_N Source

24. L-threonine transport, vacuoluar
   L-threonine (s_1045) <=> L-threonine (s_4043)  (cytoplasm)
   Note: added after the Biolog update (PR #149); L-threonine_N Source

25. Met-Ala transport via proton symport (cytosol to vacuole)
   H+ (s_0794) + Met-Ala (s_4144) <=> H+ (s_0802) + Met-Ala (s_3757)  (cytoplasm)
   Note: added after the Biolog update (PR #149); Met-Ala_N Source

26. Ala-Leu transport via proton symport (cytosol to vacuole)
   H+ (s_0794) + Ala-Leu (s_4169) <=> H+ (s_0802) + Ala-Leu (s_3840)  (cytoplasm)
   Note: added after the Biolog update (PR #149); Ala-Leu_N Source

27. L-alanylglycine transport via proton antiport
   H+ (s_0794) + Ala-Gly (s_4171) <=> H+ (s_0802) + Ala-Gly (s_3838)  (cytoplasm)

28. Gly-Asn transport via proton symport
   H+ (s_0794) + Gly-Asn (s_4054) <=> H+ (s_0802) + Gly-Asn (s_4055)  (cytoplasm)
   Note: added after the Biolog update (PR #149); Gly-Asn_N Source

29. L-alanine transport in via proton symport
   H+ (s_0794) + L-alanine (s_0955) <=> H+ (s_0802) + L-alanine (s_3759)  (cytoplasm)

30. Glycine transport (vacuole)
   H+ (s_0794) + L-glycine (s_1003) <=> H+ (s_0802) + L-glycine (s_3839)  (cytoplasm)

31. ATP transport
   ATP (s_0434) + ADP (s_3883) <=> ADP (s_0394) + ATP (s_3881)  (cytoplasm)

32. D-mannose 6-phosphate transport
   D-mannose 6-phosphate (s_0574) <=> D-mannose 6-phosphate (s_3898)  (cytoplasm)

33. polyphosphate transport, v-c
   H+ (s_0802) + polyphosphate (s_4290) <=> H+ (s_0794) + polyphosphate (s_4018)  (cytoplasm)
   Note: Volatile esters and polyphosphate curation (PR #337)

Genes: AVT3, AVT4, AVT6, TPO1, TPO4, TPO2, TPO3

Subsystem: Transport [c, v]